Lactobacillus plantarum strain LL441 (Tjmoutinho/Lactobacillus): Lysine biosynthesis
Organism: Lactiplantibacillus plantarum
7 reactions and 4 genes.
The model file names no subsystems; reactions are grouped by the subsystem or pathway that their identifiers have in BiGG, VMH, KEGG or MetaCyc, so a group may be only a fragment of its pathway.

1. N6-Acetyl-LL-2,6-diaminoheptanedioate amidohydrolase (rxn01972_c), EC 3.5.1.47
   H2O + N-acetyl-LL-2,6-diaminopimelate <=> Acetate + LL-2,6-Diaminopimelate  (cytosol)
   Genes: 1590_._309_._peg_._2268

2. LL-2,6-Diaminoheptanedioate 2-epimerase (rxn01974_c), EC 5.1.1.7
   LL-2,6-Diaminopimelate <=> meso-2,6-Diaminopimelate  (cytosol)
   Genes: 1590_._309_._peg_._1641

3. meso-2,6-diaminoheptanedioate carboxy-lyase (L-lysine-forming) (rxn00313_c), EC 4.1.1.20
   H+ + meso-2,6-Diaminopimelate <=> CO2 + L-Lysine  (cytosol)
   Genes: 1590_._309_._peg_._2200

4. UDP-N-acetylmuramoyl-L-alanyl-D-glutamate:(L)-meso-2,6-diaminoheptanedioate gamma-ligase (ADP-forming) (rxn02011_c), EC 6.3.2.13
   ATP + meso-2,6-Diaminopimelate + UDP-N-acetylmuramoyl-L-alanyl-D-glutamate => ADP + Phosphate + H+ + UDP-N-acetylmuramoyl-L-alanyl-D-gamma-glutamyl-meso-2-6-diaminopimelate  (cytosol)

5. UDP-N-acetylmuramoyl-L-alanyl-D-glutamyl-meso-2,6-diaminoheptanedioate:D-alanyl-D-alanine ligase(ADP-forming) (rxn03164_c), EC 6.3.2.10, 6.3.2.15
   ATP + Ala-Ala + UDP-N-acetylmuramoyl-L-alanyl-D-gamma-glutamyl-meso-2-6-diaminopimelate => ADP + Phosphate + H+ + UDP-N-acetylmuramoyl-L-alanyl-D-glutamyl-6-carboxy-L-lysyl-D-alanyl- D-alanine  (cytosol)

6. rxn03012 (rxn03012_c), EC 3.5.99.-
   L-2-Amino-6-oxopimelate => H2O + H+ + tetrahydrodipicolinate  (cytosol)

7. Acetyl-CoA:L-2,3,4,5-tetrahydrodipicolinate N2-acetyltransferase (rxn03030_c), EC 2.3.1.89
   H2O + Acetyl-CoA + tetrahydrodipicolinate <=> CoA + L-2-Acetamido-6-oxopimelate  (cytosol)
   Genes: 1590_._309_._peg_._2269

Genes: 1590_._309_._peg_._2269, 1590_._309_._peg_._1641, 1590_._309_._peg_._2268, 1590_._309_._peg_._2200